Sulfolipid Biosynthesis in an organism or community that the file does not name
Subsystem of ModelinRefCondition_pppg9 (SystemsBioinformatics/cbmpy), a genome-scale metabolic model of an organism or community that the file does not name. It holds 10 reactions.
The model file names no subsystems; reactions are grouped by the subsystem or pathway that their identifiers have in BiGG, VMH, KEGG or MetaCyc, so a group may be only a fragment of its pathway.

1. UDP-6-sulfo-6-deoxyglucose sulfohydrolase, EC 3.13.1.1
   H+ + UDPglucose + Sulfite -> H2O + UDP-6-sulfoquinovose  (cytosol)

2. sulfoquinovosyltransferase  (n-C18_2)
   H2O + 1,2-Diacyl-sn-glycerol (dioctadec-9-12-dienoyl, n-C18_2) + UDP-6-sulfoquinovose -> H+ + UDP + Sulfoquinovosyldiacylglycerol (n-C18_2)  (cytosol)

3. sulfoquinovosyltransferase  (n-C18_0)
   H2O + 1,2-Diacyl-sn-glycerol (dioctadecanoyl, n-C18_0) + UDP-6-sulfoquinovose -> H+ + UDP + Sulfoquinovosyldiacylglycerol (n-C18_0)  (cytosol)

4. sulfoquinovosyltransferase  (n-C18_1)
   H2O + 1,2-Diacyl-sn-glycerol (dioctadec-9-enoyl, n-C18_1) + UDP-6-sulfoquinovose -> H+ + UDP + Sulfoquinovosyldiacylglycerol (n-C18_1)  (cytosol)

5. sulfoquinovosyltransferase  (n-C18_4)
   H2O + 1,2-Diacyl-sn-glycerol (dioctadec-6-9-12-15-tetraenoyl, n-C18_4) + UDP-6-sulfoquinovose -> H+ + UDP + Sulfoquinovosyldiacylglycerol (n-C18_4)  (cytosol)

6. sulfoquinovosyltransferase  (n-C18_3)
   H2O + 1,2-Diacyl-sn-glycerol (dioctadec-9-12-15-trienoyl, n-C18_3) + UDP-6-sulfoquinovose -> H+ + UDP + Sulfoquinovosyldiacylglycerol (n-C18_3)  (cytosol)

7. sulfoquinovosyltransferase  (n-C16_1)
   H2O + 1,2-Diacyl-sn-glycerol (dihexadec-9-enoyl, n-C16_1) + UDP-6-sulfoquinovose -> H+ + UDP + Sulfoquinovosyldiacylglycerol (n-C16_1)  (cytosol)

8. sulfoquinovosyltransferase  (n-C16_0)
   H2O + 1,2-Diacyl-sn-glycerol (dihexadecanoyl, n-C16_0) + UDP-6-sulfoquinovose -> H+ + UDP + Sulfoquinovosyldiacylglycerol (n-C16_0)  (cytosol)

9. sulfoquinovosyltransferase  (n-C18_1)
   H2O + 1,2-Diacyl-sn-glycerol (dioctadec-11-enoyl, n-C18_1) + UDP-6-sulfoquinovose -> H+ + UDP + Sulfoquinovosyldiacylglycerol (n-C18_1)  (cytosol)

10. sulfoquinovosyltransferase  (n-C18_3)
   H2O + 1,2-Diacyl-sn-glycerol (dioctadec-6-9-12-trienoyl, n-C18_3) + UDP-6-sulfoquinovose -> H+ + UDP + Sulfoquinovosyldiacylglycerol (n-C18_3)  (cytosol)